Rhodosporidium toruloides-GEM_v1.3.0 (ranaabarghout/kinGEMs): Vitamin B6 metabolism
Organism: Rhodotorula toruloides NP11
9 reactions and 5 genes.
The model file names no subsystems; reactions are grouped by the subsystem or pathway that their identifiers have in BiGG, VMH, KEGG or MetaCyc, so a group may be only a fragment of its pathway.

reaction | equation | compartment | EC | gene rule | PMID
r_0069: 4-hydroxy-L-threonine synthase | 4-(phosphonooxy)-L-threonine + H2O → 4-hydroxy-L-threonine + phosphate | cytoplasm | 4.2.3.1 | RHTO_03928 | -
r_0918: phosphoserine transaminase | 3-phospho-hydroxypyruvate + L-glutamate → 2-oxoglutarate + 3-phospho-serine | cytoplasm | 2.6.1.52 | RHTO_03027 | -
r_0954: pyridoxamine 5'-phosphate oxidase | H2O + oxygen + pyridoxamine 5'-phosphate → ammonium + hydrogen peroxide + pyridoxal 5'-phosphate | cytoplasm | 1.4.3.5 | RHTO_03660 | -
r_0956: pyridoxine oxidase | oxygen + pyridoxine → hydrogen peroxide + pyridoxal | cytoplasm | 1.4.3.5 | RHTO_03660 | -
r_0953: pyridoxal oxidase | ammonium + 2 H2O + 0.5 oxygen + pyridoxal → 2 hydrogen peroxide + pyridoxamine | cytoplasm | 1.4.3.5 | RHTO_03660 | -
r_1041: threonine synthase | H2O + O-phospho-L-homoserine → L-threonine + phosphate | cytoplasm | 4.2.3.1 | RHTO_03928 | -
r_2029: pyridoxine kinase | ATP + pyridoxine → ADP + H+ + pyridoxine 5'-phosphate | cytoplasm | 2.7.1.35 | RHTO_07984 | -
r_0955: pyridoxine 5'-phosphate oxidase | oxygen + pyridoxine 5'-phosphate → hydrogen peroxide + pyridoxal 5'-phosphate | cytoplasm | 1.4.3.5 | RHTO_03660 | -
r_4330: Pyridoxine:NADP+ 4-oxidoreductase | NADP(+) + pyridoxine → H+ + NADPH + pyridoxal | cytoplasm | 1.1.1.65 | RHTO_00556 | -

Genes: RHTO_03928, RHTO_03027, RHTO_03660, RHTO_07984, RHTO_00556